AGORA2 Enterococcus faecalis Merz96: Sulfur metabolism
Organism: Enterococcus faecalis Merz96
6 reactions and 15 genes.

- S-Alkyl-L-cysteine S-oxide ⇌ 2-aminoacrylic acid + Alkyl sulfenate in the cytosol. S-Alkyl-L-cysteine S-oxide alkyl-sulfenate-lyase, encoded by EFGG_RS11845 or EFGG_RS10180.
- 2 Aryl thiol + Hydroperoxide ⇌ Water + alcohol + Oxidized thiol-containing reductant (R-S-S-R) in the cytosol. thiol-containing-reductant:hydroperoxide oxidoreductase, encoded by WP_002386234.1 or WP_002356396.1.
- Acetoacetate + Coenzyme M + Nicotinamide adenine dinucleotide phosphate ⇌ Carbon dioxide + Nicotinamide adenine dinucleotide phosphate - reduced + 2-(2-Oxopropylthio)ethanesulfonate in the cytosol. 2-mercaptoethanesulfonate,acetoacetate:NADP+ oxidoreductase, encoded by WP_002369499.1.
- Water + S-Methyl-3-phospho-1-thio-D-glycerate ⇌ proton + S-Methyl-1-thio-D-glycerate + hydrogenphosphate in the cytosol. S-Methyl-3-phospho-1-thio-D-glycerate phosphohydrolase, encoded by WP_002364868.1 or EFGG_RS10365.
- proton + Nicotinamide adenine dinucleotide phosphate - reduced + Oxidized thioredoxin ⇌ Nicotinamide adenine dinucleotide phosphate + Reduced thioredoxin in the cytosol. Thioredoxin reductase (EC 1.8.1.9), encoded by EFGG_RS10195 or EFGG_RS19140 or WP_002368810.1.
- 2 Reduced glutathione + thiosulfate(2-) ⇌ Oxidized glutathione + Hydrogen sulfide + Sulfite in the cytosol. Thiosulfate thiol sulfurtransferase, encoded by EFGG_RS16265 or WP_002368984.1 or WP_002356959.1 or EFGG_RS14740 or WP_002360007.1.